Inositol phosphate metabolism in Enterococcus asini ATCC 700915
Subsystem of AGORA 1.03 Enterococcus asini ATCC 700915, a genome-scale metabolic model of Enterococcus asini ATCC 700915. It holds 3 reactions and 1 gene.

- Water + 1D-myo-inositol 1-phosphate(2-) => myo-inositol + hydrogenphosphate in the cytosol. Myo-Inositol 1-Phosphatase (EC 3.1.3.25), encoded by g.30358.CDS.2082.
- Water + 1D-myo-inositol 3-phosphate(2-) => myo-inositol + hydrogenphosphate in the cytosol. Myo-Inositol 3-Phosphatase (EC 3.1.3.25), encoded by g.30358.CDS.2082.
- Water + 1D-myo-inositol 4-phosphate(2-) => myo-inositol + hydrogenphosphate in the cytosol. Myo-Inositol 4-Phosphatase (EC 3.1.3.25), encoded by g.30358.CDS.2082.